Amino Sugar and Nucleotide Sugar Metabolism II (SMP0428891)

Organism: Dyadobacter beijingensis DSM 21582
Category: Metabolite Pathway / Metabolic
Propagated by homology from SMP0000906

Summary:
The synthesis of amino sugars and nucleotide sugars starts with the phosphorylation of N-Acetylmuramic acid (MurNac) through its transport from the periplasmic space to the cytoplasm. Once in the cytoplasm, MurNac and water undergo a reversible reaction through a N-acetylmuramic acid 6-phosphate etherase, producing a D-lactic acid and N-Acetyl-D-Glucosamine 6-phosphate. This latter compound can also be introduced into the cytoplasm through a phosphorylating PTS permase in the inner membrane that allows for the transport of N-Acetyl-D-glucosamine from the periplasmic space. N-Acetyl-D-Glucosamine 6-phosphate can also be obtained from chitin dependent reactions. Chitin is hydrated through a bifunctional chitinase to produce chitobiose. This in turn gets hydrated by a beta-hexosaminidase to produce N-acetyl-D-glucosamine. The latter undergoes an atp dependent phosphorylation leading to the production of N-Acetyl-D-Glucosamine 6-phosphate. N-Acetyl-D-Glucosamine 6-phosphate is then be deacetylated in order to produce Glucosamine 6-phosphate through a N-acetylglucosamine-6-phosphate deacetylase. This compound can either be isomerized or deaminated into Beta-D-fructofuranose 6-phosphate through a glucosamine-fructose-6-phosphate aminotransferase and a glucosamine-6-phosphate deaminase respectively. Glucosamine 6-phosphate undergoes a reversible reaction to glucosamine 1 phosphate through a phosphoglucosamine mutase. This compound is then acetylated through a bifunctional protein glmU to produce a N-Acetyl glucosamine 1-phosphate. N-Acetyl glucosamine 1-phosphate enters the nucleotide sugar synthesis by reacting with UTP and hydrogen ion through a bifunctional protein glmU releasing pyrophosphate and a Uridine diphosphate-N-acetylglucosamine.This compound can either be isomerized into a UDP-N-acetyl-D-mannosamine or undergo a reaction with phosphoenolpyruvic acid through UDP-N-acetylglucosamine 1-carboxyvinyltransferase releasing a phosphate and a UDP-N-Acetyl-alpha-D-glucosamine-enolpyruvate. UDP-N-acetyl-D-mannosamine undergoes a NAD dependent dehydrogenation through a UDP-N-acetyl-D-mannosamine dehydrogenase, releasing NADH, a hydrogen ion and a UDP-N-Acetyl-alpha-D-mannosaminuronate, This compound is then used in the production of enterobacterial common antigens. UDP-N-Acetyl-alpha-D-glucosamine-enolpyruvate is reduced through a NADPH dependent UDP-N-acetylenolpyruvoylglucosamine reductase, releasing a NADP and a UDP-N-acetyl-alpha-D-muramate. This compound is involved in the D-glutamine and D-glutamate metabolism.